Citrate cycle (TCA cycle) in an organism or community that the file does not name
Subsystem of Fluoroquinolone-degrading microbial community (Dengtongchu/Community_gsmm), a genome-scale metabolic model of an organism or community that the file does not name. It holds 20 reactions and 36 genes.
The model file names no subsystems; reactions are grouped by the subsystem or pathway that their identifiers have in BiGG, VMH, KEGG or MetaCyc, so a group may be only a fragment of its pathway.

- CoA + S Succinyldihydrolipoamide → Dihydrolipoamide + Succinyl-CoA in the cytosol. Oxoglutarate dehydrogenase (dihydrolipoamide S-succinyltransferase) (EC 2.3.1.61), encoded by G_MEX5219542_1 [MEX5219542_1_Nitrospira_sp__isolate_NOB03]. MetaNetX MNXR95656.
- ATP + CoA + Succinate ⇌ ADP + Phosphate + Succinyl-CoA in the cytosol. Succinyl-CoA synthetase (ADP-forming) (EC 6.2.1.5), encoded by G_MEX5219022_1 [MEX5219022_1_Nitrospira_sp__isolate_NOB03] or (G_MEX5219022_1 [MEX5219022_1_Nitrospira_sp__isolate_NOB03] and G_MEX5219024_1 [MEX5219024_1_Nitrospira_sp__isolate_NOB03]). Rhea 17661, 17662; KEGG R00405; MetaNetX MNXR104635.
- Fumarate + H2O ⇌ L-Malate in the cytosol. Fumarase (EC 4.2.1.2), encoded by G_MEX5219646_1 [MEX5219646_1_Nitrospira_sp__isolate_NOB03]. Rhea 12460, 12461; KEGG R01082; MetaNetX MNXR99705.
- L-Malate + NAD+ ⇌ H+ + NADH + Oxaloacetate in the cytosol. Malate dehydrogenase (EC 1.1.1.299, 1.1.1.37), encoded by G_MEX5217174_1 [MEX5217174_1_Nitrospira_sp__isolate_NOB03]. Rhea 21432, 21433; KEGG R00342; MetaNetX MNXR101439.
- Acetyl-CoA + H2O + Oxaloacetate → Citrate + CoA + H+ in the cytosol. Citrate synthase (EC 2.3.3.1, 2.3.3.16, 2.3.3.3), encoded by G_MEX5218351_1 [MEX5218351_1_Nitrospira_sp__isolate_NOB03] or G_MEX5219648_1 [MEX5219648_1_Nitrospira_sp__isolate_NOB03]. Rhea 16845, 16846; KEGG R00351; MetaNetX MNXR96920.
- ATP + Citrate + CoA → Acetyl-CoA + ADP + Oxaloacetate + Phosphate in the cytosol. ATP-Citrate lyase (EC 2.3.3.8, 4.1.3.6), encoded by G_MEX5219029_1 [MEX5219029_1_Nitrospira_sp__isolate_NOB03] or G_MEX5219030_1 [MEX5219030_1_Nitrospira_sp__isolate_NOB03]. Rhea 21160, 21161; KEGG R00352; MetaNetX MNXR95268.
- ATP + Bicarbonate + Pyruvate → ADP + H+ + Oxaloacetate + Phosphate in the cytosol. Pyruvate carboxylase (EC 6.4.1.1), encoded by G_MEX5216865_1 [MEX5216865_1_Nitrospira_sp__isolate_NOB03] or (G_MEX5216865_1 [MEX5216865_1_Nitrospira_sp__isolate_NOB03] and G_MEX5216866_1 [MEX5216866_1_Nitrospira_sp__isolate_NOB03]). Rhea 20844, 20845; KEGG R00344; MetaNetX MNXR102391.
- Fumarate + H2O ⇌ L-Malate in the cytosol. Fumarase (EC 4.2.1.2), encoded by G_MEX5214415_1 [MEX5214415_1_Nitrospiraceae_bacterium_isolate_NOB01]. Rhea 12460, 12461; KEGG R01082; MetaNetX MNXR99705.
- L-Malate + NAD+ ⇌ H+ + NADH + Oxaloacetate in the cytosol. Malate dehydrogenase (EC 1.1.1.299, 1.1.1.37), encoded by G_MEX5212745_1 [MEX5212745_1_Nitrospiraceae_bacterium_isolate_NOB01] or G_MEX5215031_1 [MEX5215031_1_Nitrospiraceae_bacterium_isolate_NOB01]. Rhea 21432, 21433; KEGG R00342; MetaNetX MNXR101439.
- Acetyl-CoA + H2O + Oxaloacetate → Citrate + CoA + H+ in the cytosol. Citrate synthase (EC 2.3.3.1, 2.3.3.16, 2.3.3.3), encoded by G_MEX5214413_1 [MEX5214413_1_Nitrospiraceae_bacterium_isolate_NOB01] or G_MEX5216011_1 [MEX5216011_1_Nitrospiraceae_bacterium_isolate_NOB01]. Rhea 16845, 16846; KEGG R00351; MetaNetX MNXR96920.
- ATP + Citrate + CoA → Acetyl-CoA + ADP + Oxaloacetate + Phosphate in the cytosol. ATP-Citrate lyase (EC 2.3.3.8, 4.1.3.6), encoded by G_MEX5214070_1 [MEX5214070_1_Nitrospiraceae_bacterium_isolate_NOB01] or G_MEX5214071_1 [MEX5214071_1_Nitrospiraceae_bacterium_isolate_NOB01]. Rhea 21160, 21161; KEGG R00352; MetaNetX MNXR95268.
- ATP + Bicarbonate + Pyruvate → ADP + H+ + Oxaloacetate + Phosphate in the cytosol. Pyruvate carboxylase (EC 6.4.1.1), encoded by G_MEX5214503_1 [MEX5214503_1_Nitrospiraceae_bacterium_isolate_NOB01] or (G_MEX5214502_1 [MEX5214502_1_Nitrospiraceae_bacterium_isolate_NOB01] and G_MEX5214503_1 [MEX5214503_1_Nitrospiraceae_bacterium_isolate_NOB01]). Rhea 20844, 20845; KEGG R00344; MetaNetX MNXR102391.
- ATP + CoA + Succinate ⇌ ADP + Phosphate + Succinyl-CoA in the cytosol. Succinyl-CoA synthetase (ADP-forming) (EC 6.2.1.5), encoded by G_MEX5214064_1 [MEX5214064_1_Nitrospiraceae_bacterium_isolate_NOB01] or G_MEX5215991_1 [MEX5215991_1_Nitrospiraceae_bacterium_isolate_NOB01] or (G_MEX5214064_1 [MEX5214064_1_Nitrospiraceae_bacterium_isolate_NOB01] and G_MEX5214065_1 [MEX5214065_1_Nitrospiraceae_bacterium_isolate_NOB01]) or (G_MEX5214064_1 [MEX5214064_1_Nitrospiraceae_bacterium_isolate_NOB01] and G_MEX5215989_1 [MEX5215989_1_Nitrospiraceae_bacterium_isolate_NOB01]) or (G_MEX5215989_1 [MEX5215989_1_Nitrospiraceae_bacterium_isolate_NOB01] and G_MEX5215991_1 [MEX5215991_1_Nitrospiraceae_bacterium_isolate_NOB01]). Rhea 17661, 17662; KEGG R00405; MetaNetX MNXR104635.
- Fumarate + H2O ⇌ L-Malate in the cytosol. Fumarase (EC 4.2.1.2), encoded by G_MEX5282339_1 [MEX5282339_1_Nitrospiraceae_bacterium_isolate_NOB02]. Rhea 12460, 12461; KEGG R01082; MetaNetX MNXR99705.
- L-Malate + NAD+ ⇌ H+ + NADH + Oxaloacetate in the cytosol. Malate dehydrogenase (EC 1.1.1.299, 1.1.1.37), encoded by G_MEX5281090_1 [MEX5281090_1_Nitrospiraceae_bacterium_isolate_NOB02] or G_MEX5281236_1 [MEX5281236_1_Nitrospiraceae_bacterium_isolate_NOB02]. Rhea 21432, 21433; KEGG R00342; MetaNetX MNXR101439.
- Acetyl-CoA + H2O + Oxaloacetate → Citrate + CoA + H+ in the cytosol. Citrate synthase (EC 2.3.3.1, 2.3.3.16, 2.3.3.3), encoded by G_MEX5281409_1 [MEX5281409_1_Nitrospiraceae_bacterium_isolate_NOB02] or G_MEX5283231_1 [MEX5283231_1_Nitrospiraceae_bacterium_isolate_NOB02]. Rhea 16845, 16846; KEGG R00351; MetaNetX MNXR96920.
- ATP + Citrate + CoA → Acetyl-CoA + ADP + Oxaloacetate + Phosphate in the cytosol. ATP-Citrate lyase (EC 2.3.3.8, 4.1.3.6), encoded by G_MEX5280320_1 [MEX5280320_1_Nitrospiraceae_bacterium_isolate_NOB02] or G_MEX5280321_1 [MEX5280321_1_Nitrospiraceae_bacterium_isolate_NOB02]. Rhea 21160, 21161; KEGG R00352; MetaNetX MNXR95268.
- Isocitrate + NAD+ ⇌ 2-Oxoglutarate + CO2 + NADH in the cytosol. Isocitrate dehydrogenase (NAD) (EC 1.1.1.286, 1.1.1.41), encoded by G_MEX5283306_1 [MEX5283306_1_Nitrospiraceae_bacterium_isolate_NOB02]. KEGG R00709; MetaNetX MNXR100782.
- ATP + Bicarbonate + Pyruvate → ADP + H+ + Oxaloacetate + Phosphate in the cytosol. Pyruvate carboxylase (EC 6.4.1.1), encoded by G_MEX5280819_1 [MEX5280819_1_Nitrospiraceae_bacterium_isolate_NOB02] or (G_MEX5280818_1 [MEX5280818_1_Nitrospiraceae_bacterium_isolate_NOB02] and G_MEX5280819_1 [MEX5280819_1_Nitrospiraceae_bacterium_isolate_NOB02]). Rhea 20844, 20845; KEGG R00344; MetaNetX MNXR102391.
- ATP + CoA + Succinate ⇌ ADP + Phosphate + Succinyl-CoA in the cytosol. Succinyl-CoA synthetase (ADP-forming) (EC 6.2.1.5), encoded by G_MEX5280328_1 [MEX5280328_1_Nitrospiraceae_bacterium_isolate_NOB02] or (G_MEX5280326_1 [MEX5280326_1_Nitrospiraceae_bacterium_isolate_NOB02] and G_MEX5280328_1 [MEX5280328_1_Nitrospiraceae_bacterium_isolate_NOB02]). Rhea 17661, 17662; KEGG R00405; MetaNetX MNXR104635.